Exchange and demand reactions in an organism or community that the file does not name
Subsystem of bin35.fa_assembly.RAST.mdl (vicru93/Community-scale-metabolic-modelling-in-AD), a genome-scale metabolic model of an organism or community that the file does not name. It holds 99 reactions.

Boundary reactions, extracellular space, both ways: Sulfite; Ala-Gln; Folate; Hg2+; Co2+; ARSENOBETAINE; Calomide; CO2; gly-pro-L; Enterobactin; D-Ribose; gly-asp-L; Butyro-betaine; Methanol; crotonobetaine; Gly-Leu; H2; Vitamin B12r; NH3; L-alanylglycine; Cd2+; Gly-Gln; CoA; L-Tyrosine; D-Lactate; D-Glucose; L-Valine; NADP; L-Serine; L-Lactate; Ca2+; GMP; Vitamin B12; Zn2+; Cu2+; Phosphate; Ethanol; Isocitrate; Cbl; BET; Gly-Met; Nitrous oxide; 4-Hydroxybenzoate; L-Tryptophan; Sulfate; Na+; Fe2+; H2S2O3; Acetaldehyde; S-Adenosyl-L-methionine; Fe-enterochlin; n-Butanol; H2O; met-L-ala-L; Pyruvate; GSH; fe3; ala-L-Thr-L; H+; Riboflavin; O2; Nitrite; Ala-Ala; Gly-Phe; gly-asn-L; Pb; AMP; Cl-; ala-L-glu-L; Glycine; Thiamin; PPi; L-Isoleucine; NO; Acetate; Xylose; gly-glu-L; Tetrathionate; Gly-Tyr; Cys-Gly; Ala-Leu; L-Methionine; L-Leucine; Maltose; Mn2+; (R)-1,2-Propanediol; HYXN; L-Lysine; H2S; Mg; Molybdate; ala-L-asp-L; Ala-His; Formate; L-Proline; K+; 5-Aminolevulinate; Gly-Cys.
Boundary reactions, cytosol, leaves the system: Biomass.